One subsystem of 1496.6001.PATRIC.KEGGprot.bhi (csbl/cdifficile_diet_interactions), a genome-scale metabolic model of an organism or community that the file does not name: 3 reactions and 2 genes.
The model file names no subsystems; reactions are grouped by the subsystem or pathway that their identifiers have in BiGG, VMH, KEGG or MetaCyc, so a group may be only a fragment of its pathway.
Gene identifiers with a prefix, such as toc:Toce_0214, appear to be sequence matches in KEGG and can belong to other species.

reaction | equation | compartment | EC | gene rule | PMID
2-phenyl-1,3-propanediol monocarbamate:NAD+ oxidoreductase | 2-Phenyl-1,3-propanediol monocarbamate + NAD <-> 3-Carbamoyl-2-phenylpropionaldehyde + NADH + H+ | cytosol | 1.1.1.1 | toc:Toce_0214 or phy:AJ81_06075 | -
4-hydroxy-5-phenyltetrahydro-1,3-oxazin-2-one:NAD+ oxidoreductase | 4-Hydroxy-5-phenyltetrahydro-1,3-oxazin-2-one + NAD -> 5-Phenyl-1,3-oxazinane-2,4-dione + NADH + H+ | cytosol | 1.1.1.1 | toc:Toce_0214 or phy:AJ81_06075 | -
alcophosphamide:NAD+ oxidoreductase | Aldophosphamide + NADH + H+ <-> Alcophosphamide + NAD | cytosol | 1.1.1.1 | toc:Toce_0214 or phy:AJ81_06075 | -

Genes: toc:Toce_0214, phy:AJ81_06075

Subsystem: Drug metabolism - cytochrome P450